KBase model GCF_000025185.1, a genome-scale metabolic model of Pirellula staleyi DSM 6068: subsystems with one or two reactions
The model file names no subsystems; reactions are grouped by the subsystem or pathway that their identifiers have in BiGG, VMH, KEGG or MetaCyc, so a group may be only a fragment of its pathway.

1. Isochorismate pyruvate-hydrolase, EC 3.3.2.1
   H2O + Isochorismate -> Pyruvate + 2,3-Dihydroxy-2,3-dihydrobenzoate  (cytosol)
   Genes: PSTA_RS18560
Subsystem: Biosynthesis of siderophore group nonribosomal peptides

1. Sulfate adenyltransferase
   H2O + ATP + GTP + Sulfate <-> Phosphate + PPi + GDP + H+ + APS  (cytosol)
   Genes: PSTA_RS09945 and PSTA_RS09950
2. O3-acetyl-L-serine:thiosulfate 2-amino-2-carboxyethyltransferase (reducing, L-cysteine-forming), EC 2.5.1.47, 2.5.1.49
   H2S2O3 + O-Acetyl-L-serine + trdrd -> Acetate + H+ + Sulfite + L-Cysteine + trdox  (cytosol)
   Genes: PSTA_RS08680
Subsystem: Cysteine Metabolism

1. D-arabinose-5-phosphate aldose-ketose-isomerase, EC 5.3.1.13
   D-Arabinose5-phosphate <-> D-Ribulose5-phosphate  (cytosol)
   Genes: PSTA_RS04165
Subsystem: superpathway of (Kdo)2-lipid A biosynthesis

1. diphosphate phosphohydrolase, EC 3.6.1.1
   H2O + PPi -> 2 Phosphate + H+  (cytosol)
   Genes: PSTA_RS09865
Subsystem: (aminomethyl)phosphonate degradation

1. heptosyltransferase I (LPS core synthesis), EC 2.4.-.-
   3 H+ + kdo2-lipid a + ADP-L-glycero-D-manno-heptose <-> ADP + heptosyl-kdo2-lipidA  (cytosol)
   Genes: PSTA_RS00865
2. heptosyltransferase II (LPS core synthesis), EC 2.-.-.-
   ADP-L-glycero-D-manno-heptose + heptosyl-kdo2-lipidA <-> ADP + heptosyl-heptosyl-kdo2-lipidA  (cytosol)
   Genes: PSTA_RS23425
Subsystem: Lipid A-core biosynthesis (E. coli K-12)

1. ATP:acetate phosphotransferase, EC 2.7.2.1, 2.7.2.15
   ATP + Acetate <-> ADP + Acetylphosphate  (cytosol)
   Genes: PSTA_RS16160
Subsystem: Taurine and hypotaurine metabolism

1. H2Ot5
   H2O [cytosol] -> H2O [extracellular space]
2. GLUt2
   L-Glutamate [extracellular space] + H+ [extracellular space] <-> L-Glutamate [cytosol] + H+ [cytosol]
   Genes: PSTA_RS03755
Subsystem: Transport, Vacuolar

1. dihydroorotic acid (menaquinone-8), EC 1.3.3.1
   S-Dihydroorotate + Menaquinone 8 -> Orotate + Menaquinol 8  (cytosol)
   Genes: PSTA_RS22890 and PSTA_RS15345
Subsystem: Purine and Pyrimidine Biosynthesis

1. UDP-N-acetyl-D-mannosamine:N-acetyl-beta-D-glucosaminyldiphosphoundecaprenol beta-1,4-N-acetylmannosaminyltransferase, EC 2.4.1.187
   UDP-N-acetyl-D-mannosamine + Undecaprenyl diphospho N-acetyl-glucosamine <-> UDP + N-Acetyl-beta-D-mannosaminyl-1,4-N-acetyl-D- glucosaminyldiphosphoundecaprenol  (cytosol)
   Genes: PSTA_RS11870
Subsystem: poly(ribitol phosphate) wall teichoic acid biosynthesis I (B. subtilis)

1. (5-Glutamyl)-peptide:amino-acid 5-glutamyltransferase, EC 2.3.2.2
   L-Glutamate + L-3-Cyanoalanine <-> H2O + gamma-Glutamyl-beta-cyanoalanine  (cytosol)
   Genes: PSTA_RS18790
Subsystem: Cyanoamino acid metabolism

1. (2-Aminoethyl)phosphonate:pyruvate aminotransferase, EC 2.6.1.37
   Pyruvate + Ciliatine <-> L-Alanine + Phosphonoacetaldehyde  (cytosol)
   Genes: PSTA_RS15445
2. 2-Phosphonoacetaldehyde phosphonohydrolase, EC 3.11.1.1
   H2O + Phosphonoacetaldehyde -> Phosphate + H+ + Acetaldehyde  (cytosol)
   Genes: PSTA_RS10460
Subsystem: Phosphonate and phosphinate metabolism

1. 2,5-Dihydro-5-oxofuran-2-acetate lyase (decyclizing), EC 5.5.1.1
   Muconolactone <-> H+ + cis,cis-Muconate  (cytosol)
   Genes: PSTA_RS02775
Subsystem: catechol degradation to beta-ketoadipate

1. Sedoheptulose 1,7-bisphosphate D-glyceraldehyde-3-phosphate-lyase, EC 4.1.2.-, 4.1.2.13
   Sedoheptulose 1,7-bisphosphate <-> Glycerone-phosphate + D-Erythrose4-phosphate  (cytosol)
   Genes: PSTA_RS04170
2. D-Fructose 6-phosphate:D-glyceraldehyde-3-phosphate glycolaldehyde transferase, EC 2.2.1.1
   D-fructose-6-phosphate + Glyceraldehyde3-phosphate <-> D-Xylulose5-phosphate + D-Erythrose4-phosphate  (cytosol)
   Genes: PSTA_RS07820
Subsystem: Carbon fixation in photosynthetic organisms

1. Undecaprenyl-diphospho-N-acetylmuramoyl-(N-acetylglucosamine)-, EC 6.3.1.2
   ATP + NH3 + Undecaprenyl-diphospho-N-acetylmuramoyl-(N-acetylglucosamine)-L-alanyl-D-glutamyl-L-lysyl-D-alanyl-D-alanine -> ADP + Phosphate + H+ + Undecaprenyl-diphospho-N-acetylmuramoyl-(N-acetylglucosamine)-L-alanyl-D-glutaminyl-L-lysyl-D-alanyl-D-alanine  (cytosol)
   Genes: PSTA_RS08590
Subsystem: Peptidoglycan Metabolism

1. 5-Carboxymethyl-2-hydroxymuconate delta2,delta4-2-oxo,delta3-isomerase, EC 5.3.3.10
   5-Carboxymethyl-2-hydroxymuconate <-> 5-Carboxy-2-oxohept-3-enedioate  (cytosol)
   Genes: PSTA_RS08595
Subsystem: Tyrosine metabolism

1. Uridine permease
   H+ [extracellular space] + Uridine [extracellular space] <-> H+ [cytosol] + Uridine [cytosol]
   Genes: PSTA_RS00055
Subsystem: Transport, periplasmatic

1. ATP:lipoate adenylyltransferase, EC 2.7.7.63
   ATP + Lipoate <-> PPi + Lipoyl-AMP  (cytosol)
   Genes: PSTA_RS23000 and PSTA_RS17795
Subsystem: Lipoic acid metabolism

1. Superoxide:superoxide oxidoreductase, EC 1.15.1.1
   2 H+ + 2 O2- -> O2 + H2O2  (cytosol)
   Genes: PSTA_RS20645
Subsystem: superoxide radicals degradation

1. GTP 7,8-8,9-dihydrolase, EC 3.5.4.16
   H2O + GTP -> Formate + H+ + 7,8-Dihydroneopterin 3'-triphosphate  (cytosol)
   Genes: PSTA_RS11480
2. 1,4-dihydroxy-2-naphthoate octaprenyltransferase, EC 2.5.1.74
   1-4-Dihydroxy-2-naphthoate + Farnesylfarnesylgeraniol -> CO2 + PPi + 2-Demethylmenaquinol 8  (cytosol)
Subsystem: superpathway of chorismate metabolism

1. Choline sulfate sulfohydrolase, EC 3.1.6.6
   H2O + Choline sulfate -> Sulfate + H+ + Choline  (cytosol)
   Genes: PSTA_RS22165 and PSTA_RS20685 and PSTA_RS22650 and PSTA_RS21620 and PSTA_RS06490 and PSTA_RS19485 and PSTA_RS01000 and PSTA_RS19480 and PSTA_RS14270 and PSTA_RS19490
Subsystem: choline-O-sulfate degradation

1. fumarate reductase, EC 1.3.99.1
   Fumarate + Menaquinol 8 <-> Succinate + Menaquinone 8  (cytosol)
   Genes: PSTA_RS04265 or (PSTA_RS24585 and PSTA_RS04260) or (PSTA_RS04270 and PSTA_RS04265)
2. fumarate reductase, EC 1.3.99.1
   Fumarate + 2-Demethylmenaquinol 8 <-> Succinate + 2-Demethylmenaquinone 8  (cytosol)
   Genes: PSTA_RS04265 or (PSTA_RS24585 and PSTA_RS04260) or (PSTA_RS04270 and PSTA_RS04265)
Subsystem: Citric Acid Cycle

1. NADH dehydrogenase (ubiquinone-8 & 3.5 protons), EC 1.6.5.3
   NADH [cytosol] + 4.5 H+ [cytosol] + Ubiquinone-8 [cytosol] <-> NAD [cytosol] + 3.5 H+ [extracellular space] + Ubiquinol-8 [cytosol]
   Genes: PSTA_RS24460 or (PSTA_RS15155 and PSTA_RS15150 and PSTA_RS15495 and PSTA_RS03605 and PSTA_RS03590 and PSTA_RS03625 and PSTA_RS12005 and PSTA_RS03600 and PSTA_RS03620 and PSTA_RS15485 and PSTA_RS03580 and PSTA_RS22365 and PSTA_RS15500 and PSTA_RS03640 and PSTA_RS24465 and PSTA_RS11990 and PSTA_RS03610 and PSTA_RS23745 and PSTA_RS03635 and PSTA_RS03630 and PSTA_RS03615 and PSTA_RS23740 and PSTA_RS11995 and PSTA_RS11985 and PSTA_RS03575 and PSTA_RS24470)
Subsystem: Oxidoreduction of electron transfer metabolites

1. Farnesyl diphosphate:Isopentenyl diphosphate farnesyl cistransferase, EC 2.5.1.-
   Isopentenyldiphosphate + Farnesyldiphosphate -> PPi + H+ + trans,trans,cis-Geranylgeranyl diphosphate  (cytosol)
   Genes: PSTA_RS00520
Subsystem: rubber biosynthesis

1. D-Amino acid dehydrogenase, EC 1.4.99.1
   H2O + FAD + H+ + D-Alanine <-> NH3 + Pyruvate + FADH2  (cytosol)
   Genes: PSTA_RS06165
Subsystem: Alanine and Aspartate Metabolism

1. rxn11040, EC 1.1.1.343, 1.1.1.44
   NAD + 6-Phospho-D-gluconate <-> NADH + CO2 + D-Ribulose5-phosphate  (cytosol)
   Genes: PSTA_RS12200
Subsystem: heterolactic fermentation

1. F(1)-ATPase, EC 3.6.3.14, 7.1.2.2
   ADP [cytosol] + Phosphate [cytosol] + 4 H+ [extracellular space] <-> H2O [cytosol] + ATP [cytosol] + 3 H+ [cytosol]
   Genes: PSTA_RS21735 and PSTA_RS21730 and PSTA_RS21720 and PSTA_RS21740 and PSTA_RS24940
Subsystem: ATP biosynthesis

1. S-adenosyl-L-methionine:uroporphyrinogen-III C-methyltransferase, EC 2.1.1.107
   S-Adenosyl-L-methionine + UroporphyrinogenIII <-> S-Adenosyl-homocysteine + H+ + Precorrin 1  (cytosol)
   Genes: PSTA_RS22875
2. S-adenosyl-L-methionine:precorrin-1 C-methyltransferase, EC 2.1.1.107
   S-Adenosyl-L-methionine + Precorrin 1 <-> S-Adenosyl-homocysteine + Precorrin 2  (cytosol)
   Genes: PSTA_RS22875
Subsystem: adenosylcobalamin biosynthesis II (aerobic)

1. (R)-Malate:NAD+ oxidoreductase (decarboxylating), EC 1.1.1.83
   NAD + D-Malate -> NADH + CO2 + Pyruvate  (cytosol)
   Genes: PSTA_RS18425
2. Acetoacetate:CoA ligase (AMP-forming), EC 6.2.1.16
   ATP + CoA + Acetoacetate -> PPi + AMP + H+ + Acetoacetyl-CoA  (cytosol)
   Genes: PSTA_RS23980 and PSTA_RS12710 and PSTA_RS11570 and PSTA_RS18835
Subsystem: Butanoate metabolism

1. D-lactate dehydrogenase, EC 1.1.-.-, 1.1.2.4, 1.1.5.-
   D-Lactate + Ubiquinone-8 -> Pyruvate + Ubiquinol-8  (cytosol)
   Genes: PSTA_RS07235
Subsystem: superpathway of methylglyoxal degradation

1. UDP-N-acetyl-D-glucosamine:undecaprenyl-phosphate N-acetyl-D-glucosamine phosphotransferase, EC 2.7.8.33
   UDP-N-acetylglucosamine + Undecaprenylphosphate <-> UMP + Undecaprenyl diphospho N-acetyl-glucosamine  (cytosol)
   Genes: PSTA_RS22970
Subsystem: enterobacterial common antigen biosynthesis

1. fumarate reductase complex (i.e. FRD, involved in anaerobic respiration, repressed in aerobic respiration), EC 1.3.5.1, 1.3.99.1
   Succinate + Ubiquinone-8 <-> Fumarate + Ubiquinol-8  (cytosol)
   Genes: PSTA_RS04265 or (PSTA_RS24585 and PSTA_RS04260) or (PSTA_RS04270 and PSTA_RS04265)
Subsystem: aerobic respiration I (cytochrome c)

1. S-methylmethionine homocysteine transmethylase, EC 2.1.1.10
   Homocysteine + S-Methyl-L-methionine <-> 2 L-Methionine + H+  (cytosol)
   Genes: PSTA_RS05780
Subsystem: L-methionine salvage from L-homocysteine

1. acyl-coenzyme A ligase, EC 6.2.1.3
   ATP + CoA + ocdca -> PPi + AMP + H+ + strcoa  (cytosol)
   Genes: PSTA_RS23980 and PSTA_RS12710 and PSTA_RS11570 and PSTA_RS18835
2. acyl-coenzyme A ligase, EC 6.2.1.3
   ATP + CoA + Myristic acid -> PPi + AMP + H+ + Myristoyl-CoA  (cytosol)
   Genes: PSTA_RS23980 and PSTA_RS12710 and PSTA_RS11570 and PSTA_RS18835
Subsystem: long-chain fatty acid activation

1. O-Succinyl-L-homoserine succinate-lyase (adding cysteine), EC 2.5.1.48
   Succinate + H+ + Cystathionine <-> L-Cysteine + O-Succinyl-L-homoserine  (cytosol)
   Genes: PSTA_RS18010
Subsystem: Methionine and cysteine metabolism

1. 3-Hydroxy-2-methylpropanoate:NAD+ oxidoreductase, EC 1.1.1.31
   NAD + 3-Hydroxyisobutyrate <-> NADH + H+ + 3-Oxo-2-methylpropanoate  (cytosol)
   Genes: PSTA_RS09255
2. 3-isopropylmalate dehydrogenase
   NAD + 2-Isopropylmalate -> NADH + CO2 + 4MOP  (cytosol)
Subsystem: Valine, leucine, and isoleucine metabolism

1. 2-oxoglutarate synthase (rev), EC 1.2.7.3
   CO2 + H+ + Succinyl-CoA + Reducedferredoxin <-> CoA + 2-Oxoglutarate + Oxidizedferredoxin  (cytosol)
   Genes: PSTA_RS03970 or PSTA_RS03975
Subsystem: Central Metabolism

1. Succinate:(acceptor) oxidoreductase, EC 1.3.99.1
   Fumarate + FADH2 -> FAD + Succinate + H+  (cytosol)
   Genes: (PSTA_RS04260 and PSTA_RS04270 and PSTA_RS04265) or PSTA_RS24585
Subsystem: Carbon fixation pathways in prokaryotes

1. potassium transport out via proton antiport, EC 2.A.37.-.-
   H+ [extracellular space] + K+ [cytosol] <-> H+ [cytosol] + K+ [extracellular space]
   Genes: PSTA_RS11155 or PSTA_RS11160
Subsystem: Channel-type facilitator

1. (R,R)-tartrate carboxy-lyase (D-glycerate-forming), EC 4.1.1.73
   H+ + Tartrate -> CO2 + Glycerate  (cytosol)
   Genes: PSTA_RS18425
Subsystem: Carbohydrates and related molecules

1. adenylate kinase (Inorganic triphosphate)
   AMP + Triphosphate <-> ADP + PPi  (cytosol)
   Genes: PSTA_RS12910
Subsystem: Nucleotide Metabolism

1. 4-Nitrophenyl phosphate phosphohydrolase, EC 3.1.3.1, 3.1.3.2, 3.1.3.41
   H2O + 4-Nitrophenyl phosphate -> Phosphate + PNP  (cytosol)
   Genes: PSTA_RS24985 and PSTA_RS05000 and PSTA_RS12285 and PSTA_RS15940
Subsystem: Aminobenzoate degradation

1. (S)-dihydroorotate:quinone oxidoreductase, EC 1.3.3.1, 1.3.5.2
   S-Dihydroorotate + Ubiquinone-8 -> Orotate + Ubiquinol-8  (cytosol)
   Genes: PSTA_RS15345 and PSTA_RS22890
Subsystem: superpathway of histidine, purine, and pyrimidine biosynthesis

1. Potassium uptake, EC 1.A.1.-.-
   K+ [extracellular space] <-> K+ [cytosol]
   Genes: PSTA_RS25195 and PSTA_RS20095 and PSTA_RS18745 and PSTA_RS24715
Subsystem: Transport, Outer Membrane Porin

1. ATP:Sedoheptulose 7-phosphate 1-phosphotransferase, EC 2.7.1.11
   ATP + Sedoheptulose7-phosphate <-> ADP + H+ + Sedoheptulose 1,7-bisphosphate  (cytosol)
   Genes: PSTA_RS03770 and PSTA_RS01665
Subsystem: sedoheptulose bisphosphate bypass

1. pyruvate carboxy-lyase (acetaldehyde-forming), EC 4.1.1.1
   Pyruvate + H+ <-> CO2 + Acetaldehyde  (cytosol)
   Genes: PSTA_RS10645
Subsystem: pyruvate fermentation to ethanol II

1. 4-Carboxymethylbut-3-en-4-olide enol-lactonohydrolase, EC 3.1.1.24
   H2O + 3-oxoadipate-enol-lactone -> H+ + 3-Oxoadipate  (cytosol)
   Genes: PSTA_RS12080
Subsystem: Benzoate degradation

1. D-glucose-6-phosphate:NADP+ 1-oxidoreductase, EC 1.1.1.363, 1.1.1.49
   NADP + D-glucose-6-phosphate <-> NADPH + H+ + 6-phospho-D-glucono-1-5-lactone  (cytosol)
   Genes: PSTA_RS12210
Subsystem: pentose phosphate pathway (oxidative branch) I

1. fatty-acid--CoA ligase (octadecenoate)
   ATP + CoA + octadecenoate -> PPi + AMP + Octadecenoyl-CoA  (cytosol)
   Genes: PSTA_RS23980 and PSTA_RS12710 and PSTA_RS11570 and PSTA_RS18835
Subsystem: Fatty acid activation

1. D-glucose transport in via proton symport
   D-Glucose [extracellular space] + H+ [extracellular space] -> D-Glucose [cytosol] + H+ [cytosol]
Subsystem: 1,3-propanediol biosynthesis (engineered)

1. D-AlanineD-Alanine ligase (ADP-forming), EC 6.3.2.4
   ATP + 2 D-Alanine -> ADP + Phosphate + H+ + Ala-Ala  (cytosol)
Subsystem: D-Alanine metabolism

1. calcium transport in/out via proton antiporter, EC 2.A.19.-.-
   Ca2+ [extracellular space] + H+ [cytosol] -> Ca2+ [cytosol] + H+ [extracellular space]
Subsystem: Transport, extracellular

1. (S)-3-methyl-2-oxopentanoate:NAD+ 2-oxidoreductase (CoA-methylbutanoylating), EC 1.2.1.-, 1.2.1.25
   NAD + CoA + 3MOP -> NADH + CO2 + 2-Methylbutyryl-CoA  (cytosol)
Subsystem: L-isoleucine degradation I

1. L-Aspartate-4-semialdehyde hydro-lyase (adding pyruvate and cyclizing), EC 4.2.1.52
   Pyruvate + L-Aspartate4-semialdehyde -> 2 H2O + H+ + Dihydrodipicolinate  (cytosol)
Subsystem: L-lysine biosynthesis I

1. trans-hexaprenyltranstransferase, EC 2.5.1.-, 2.5.1.30
   Isopentenyldiphosphate + all-trans-Hexaprenyl diphosphate -> PPi + H+ + all-trans-Heptaprenyl diphosphate  (cytosol)
Subsystem: Teichoic acid biosynthesis

1. 4-Hydroxybenzaldehyde:NADP+ oxidoreductase, EC 1.2.1.7
   H2O + NADP + p-Hydroxybenzaldehyde -> NADPH + 2 H+ + 4-Hydroxybenzoate  (cytosol)
Subsystem: Toluene degradation

1. b-ketoacyl synthetase (n-C14:0)
   12 NADPH + Acetyl-CoA + 17 H+ + 6 Malonyl-CoA -> 5 H2O + 12 NADP + 7 CoA + 6 CO2 + Myristic acid  (cytosol)
Subsystem: Lipids

1. diaminopimelate dehydrogenase
   NADPH + NH3 + 2 H+ + tetrahydrodipicolinate -> NADP + meso-2,6-Diaminopimelate  (cytosol)
Subsystem: Threonine and Lysine Metabolism

1. UDPglucose:D-glucose-6-phosphate 1-alpha-D-glucosyltransferase, EC 2.4.1.15
   UDP + Trehalose 6-phosphate -> UDP-glucose + D-glucose-6-phosphate  (cytosol)
Subsystem: trehalose biosynthesis I

1. b-ketoacyl synthetase (n-C18:1)
   15 NADPH + Acetyl-CoA + 22 H+ + 8 Malonyl-CoA -> 7 H2O + 15 NADP + 9 CoA + 8 CO2 + octadecenoate  (cytosol)
Subsystem: Fatty acid synthesis

1. 4-methyl-2-oxopentanoate:NAD+ oxidoreductase (CoA-mehtylpropanoylating), EC 1.2.1.25
   NAD + CoA + 4MOP -> NADH + CO2 + Isovaleryl-CoA  (cytosol)
Subsystem: L-leucine degradation I